bg11-EX_photon_e478.046-control_2h_30Context_Model (extrevaro/e-merlin): Tyrosine, Tryptophan, and Phenylalanine Metabolism
Organism: an organism or community that the file does not name
19 reactions and 21 genes.
The model file names no subsystems; reactions are grouped by the subsystem or pathway that their identifiers have in BiGG, VMH, KEGG or MetaCyc, so a group may be only a fragment of its pathway.

reaction | equation | compartment | EC | gene rule | PMID
AMID3: Amidase | H2O + Indole 3 acetamide C10H10N2O => Ammonium + Indole 3 acetate C10H8NO2 | cytosol | 3.5.1.4 | SGL_RS15160 | -
AMID2: Amidase | H2O + 2 Phenylacetamide C8H9NO => Ammonium + Phenylacetic acid | cytosol | 3.5.1.11, 3.5.1.4 | SGL_RS15160 | -
DDPA: 3-deoxy-D-arabino-heptulosonate 7-phosphate synthetase | H2O + D-Erythrose 4-phosphate + Phosphoenolpyruvate => Phosphate + 2-Dehydro-3-deoxy-D-arabino-heptonate 7-phosphate | cytosol | 2.5.1.54 | SGL_RS03435 | -
DHQS: 3-dehydroquinate synthase | 2-Dehydro-3-deoxy-D-arabino-heptonate 7-phosphate => Phosphate + 3-Dehydroquinate | cytosol | 4.2.3.4 | SGL_RS09600 | -
DHQTi: 3-dehydroquinate dehydratase, irreversible | 3-Dehydroquinate => H2O + 3-Dehydroshikimate | cytosol | 4.2.1.10 | SGL_RS06095 | -
SHK3Dr: Shikimate dehydrogenase | H+ + NADPH + 3-Dehydroshikimate => NADP+ + Shikimate | cytosol | 1.1.1.25, 1.1.1.282 | SGL_RS17415 | -
SHKK: Shikimate kinase | ATP C10H12N5O13P3 + Shikimate => ADP C10H12N5O10P2 + H+ + Shikimate 5-phosphate | cytosol | 2.7.1.71 | SGL_RS03075 | -
PSCVT: 3-phosphoshikimate 1-carboxyvinyltransferase | Phosphoenolpyruvate + Shikimate 5-phosphate => Phosphate + 5-O-(1-Carboxyvinyl)-3-phosphoshikimate | cytosol | 2.5.1.19 | SGL_RS11755 | -
CHORS: Chorismate synthase | 5-O-(1-Carboxyvinyl)-3-phosphoshikimate => Phosphate + Chorismate | cytosol | 4.2.3.5 | SGL_RS06190 | -
CHORM: Chorismate mutase | Chorismate => Prephenate | cytosol | 5.4.99.5 | SGL_RS15675 | -
PPND: Prephenate dehydrogenase | NAD+ + Prephenate => NADH + 3-(4-Hydroxyphenyl)pyruvate + CO2 | cytosol | 1.3.1.12 | SGL_RS09070 | -
TYRTA: Tyrosine transaminase | 2-Oxoglutarate + L-Tyrosine <=> 3-(4-Hydroxyphenyl)pyruvate + L-Glutamate | cytosol | 2.6.1.1, 2.6.1.5, 2.6.1.57 | SGL_RS08515 or SGL_RS13785 or SGL_RS16530 | -
PHETA1: Phenylalanine transaminase | 2-Oxoglutarate + L-Phenylalanine <=> L-Glutamate + Phenylpyruvate | cytosol | 2.6.1.1, 2.6.1.5, 2.6.1.57 | SGL_RS08515 or SGL_RS13785 or SGL_RS16530 | -
PPNDH: Prephenate dehydratase | H+ + Prephenate => H2O + CO2 + Phenylpyruvate | cytosol | 4.2.1.51, 4.2.1.91 | SGL_RS03135 | -
ANS: Anthranilate synthase | L-Glutamine + Chorismate => H+ + L-Glutamate + Pyruvate + Anthranilate | cytosol | 4.1.3.27 | SGL_RS02440 and SGL_RS13880 | -
ANPRT: Anthranilate phosphoribosyltransferase | 5-Phospho-alpha-D-ribose 1-diphosphate + Anthranilate => Diphosphate + N-(5-Phospho-D-ribosyl)anthranilate | cytosol | 2.4.2.18 | SGL_RS07485 | -
PRAIi: Phosphoribosylanthranilate isomerase (irreversible) | N-(5-Phospho-D-ribosyl)anthranilate => 1-(2-Carboxyphenylamino)-1-deoxy-D-ribulose 5-phosphate | cytosol | 5.3.1.24 | SGL_RS12060 | -
IGPS: Indole-3-glycerol-phosphate synthase | H+ + 1-(2-Carboxyphenylamino)-1-deoxy-D-ribulose 5-phosphate => H2O + CO2 + C'-(3-Indolyl)-glycerol 3-phosphate | cytosol | 4.1.1.48 | SGL_RS16890 | -
TRPS1: Tryptophan synthase (indoleglycerol phosphate) | C'-(3-Indolyl)-glycerol 3-phosphate + L-Serine => H2O + Glyceraldehyde 3-phosphate + L-Tryptophan | cytosol | 4.2.1.20 | SGL_RS03395 and SGL_RS16740 | -

Genes: SGL_RS15675, SGL_RS06190, SGL_RS15160, SGL_RS07485, SGL_RS02440, SGL_RS13880, SGL_RS03435, SGL_RS16890, SGL_RS09600, SGL_RS06095, SGL_RS17415, SGL_RS03075, SGL_RS03395, SGL_RS16740, SGL_RS09070, SGL_RS03135, SGL_RS12060, SGL_RS11755, SGL_RS08515, SGL_RS13785, SGL_RS16530